# Bacterial secretion system - Cyanobacterium sp. IPPAS B-1200
KEGG pathway cyr03070
Organism: Cyanobacterium sp. IPPAS B-1200 (Prokaryotes > Bacteria > Cyanobacteriota > Cyanobacterium)
Genes are placed on KEGG's reference pathway by orthology. The organism may not use every step.
Only part of this genome's gene assignments is listed here.
Class: Environmental Information Processing > Membrane transport

## Genes
- secA (A5482_007680): preprotein translocase subunit SecA [K03070; EC 7.4.2.8]
- secE (A5482_005940): preprotein translocase subunit SecE [K03073]
- secF (A5482_010900): preprotein translocase subunit SecF [K03074]
- secG (A5482_006040): preprotein translocase subunit SecG [K03075]
- secY (A5482_009865): preprotein translocase subunit SecY [K03076]
- ffh (A5482_005475): signal recognition particle subunit SRP54 [K03106; EC 3.6.5.4]
- ftsY (A5482_003600): fused signal recognition particle receptor [K03110]
- tatC (A5482_009960): sec-independent protein translocase protein TatC [K03118]
- yidC (A5482_005700): YidC/Oxa1 family membrane protein insertase [K03217]
